A KEGG organism pathway
Organism: Enterococcus faecalis ATCC 29212 (Prokaryotes > Bacteria > Bacilli > Enterococcus) (part 1 of 2)
The steps and any description are KEGG's general ones. This genome's genes are matched to them by orthology.

Reaction sequence 1
1. L-Aspartate <=> 4-Phospho-L-aspartate. ATP + L-Aspartate <=> ADP + 4-Phospho-L-aspartate (R00480, EC 2.7.2.4). Catalysed by aspartate kinase: DR75_2360.
2. 4-Phospho-L-aspartate <=> L-Aspartate 4-semialdehyde. L-Aspartate 4-semialdehyde + Orthophosphate + NADP+ <=> 4-Phospho-L-aspartate + NADPH + H+ (R02291, EC 1.2.1.11). Catalysed by aspartate-semialdehyde dehydrogenase: asd (DR75_248).
3. L-Aspartate 4-semialdehyde <=> L-Homoserine. L-Homoserine + NAD+ <=> L-Aspartate 4-semialdehyde + NADH + H+ (R01773, EC 1.1.1.3). Catalysed by homoserine dehydrogenase: DR75_1168. Alternatively: L-Homoserine + NADP+ <=> L-Aspartate 4-semialdehyde + NADPH + H+ (R01775, EC 1.1.1.3). Catalysed by homoserine dehydrogenase: DR75_1168.
4. L-Homoserine <=> O-Phospho-L-homoserine. ATP + L-Homoserine <=> ADP + O-Phospho-L-homoserine (R01771, EC 2.7.1.39). Catalysed by homoserine kinase: thrB (DR75_1166).
5. O-Phospho-L-homoserine <=> L-Threonine. O-Phospho-L-homoserine + H2O <=> L-Threonine + Orthophosphate (R01466, EC 4.2.3.1). Catalysed by threonine synthase: thrC (DR75_1167).

Reaction sequence 2
1. L-Valine <=> 3-Methyl-2-oxobutanoic acid. L-Valine + 2-Oxoglutarate <=> 3-Methyl-2-oxobutanoic acid + L-Glutamate (R01214, EC 2.6.1.42). Catalysed by branched-chain amino acid aminotransferase: ilvE (DR75_788).
2. 3-Methyl-2-oxobutanoic acid <=> 2-Dehydropantoate. 5,10-Methylenetetrahydrofolate + 3-Methyl-2-oxobutanoic acid + H2O <=> Tetrahydrofolate + 2-Dehydropantoate (R01226, EC 2.1.2.11). Catalysed by 3-methyl-2-oxobutanoate hydroxymethyltransferase: panB (DR75_829).
3. 2-Dehydropantoate <=> (R)-Pantoate. (R)-Pantoate + NADP+ <=> 2-Dehydropantoate + NADPH + H+ (R02472, EC 1.1.1.169). Catalysed by 2-dehydropantoate 2-reductase: DR75_1191, DR75_2472, DR75_654.
4. New starting compound: L-Aspartate <=> beta-Alanine. L-Aspartate <=> beta-Alanine + CO2 (R00489, EC 4.1.1.11). Catalysed by aspartate 1-decarboxylase: panD (DR75_827).
5. (R)-Pantoate + beta-Alanine <=> Pantothenate. ATP + (R)-Pantoate + beta-Alanine <=> AMP + Diphosphate + Pantothenate (R02473, EC 6.3.2.1). Catalysed by pantoate--beta-alanine ligase: panC (DR75_828).

Reaction sequence 3
1. D-Glucose 1-phosphate <=> dTDP-glucose. dTTP + D-Glucose 1-phosphate <=> Diphosphate + dTDP-glucose (R02328, EC 2.7.7.24). Catalysed by glucose-1-phosphate thymidylyltransferase: rfbA (DR75_1025).
2. dTDP-glucose <=> dTDP-4-oxo-6-deoxy-D-glucose. dTDP-glucose <=> dTDP-4-oxo-6-deoxy-D-glucose + H2O (R06513, EC 4.2.1.46). Catalysed by dTDP-glucose 4,6-dehydratase: rfbB (DR75_1023).
3. dTDP-4-oxo-6-deoxy-D-glucose <=> dTDP-4-dehydro-beta-L-rhamnose (R06514, EC 5.1.3.13). Catalysed by dTDP-4-dehydrorhamnose 3,5-epimerase: rfbC (DR75_1024).
4. dTDP-4-dehydro-beta-L-rhamnose <=> dTDP-L-rhamnose. dTDP-L-rhamnose + NADP+ <=> dTDP-4-dehydro-beta-L-rhamnose + NADPH + H+ (R02777, EC 1.1.1.133). Catalysed by dTDP-4-dehydrorhamnose reductase: rfbD (DR75_1022).

Reaction sequence 4
1. Dimethylallyl diphosphate + Isopentenyl diphosphate <=> Geranyl diphosphate. Dimethylallyl diphosphate + Isopentenyl diphosphate <=> Diphosphate + Geranyl diphosphate (R01658, EC 2.5.1.1). Catalysed by geranylgeranyl diphosphate synthase, type II: DR75_39.
2. Geranyl diphosphate + Isopentenyl diphosphate <=> trans,trans-Farnesyl diphosphate. Geranyl diphosphate + Isopentenyl diphosphate <=> Diphosphate + trans,trans-Farnesyl diphosphate (R02003, EC 2.5.1.10). Catalysed by geranylgeranyl diphosphate synthase, type II: DR75_39.
3. trans,trans-Farnesyl diphosphate + Isopentenyl diphosphate <=> Geranylgeranyl diphosphate. trans,trans-Farnesyl diphosphate + Isopentenyl diphosphate <=> Diphosphate + Geranylgeranyl diphosphate (R02061, EC 2.5.1.29). Catalysed by geranylgeranyl diphosphate synthase, type II: DR75_39.

Reaction sequence 5
1. L-Serine <=> O-Acetyl-L-serine. L-Serine + Acetyl-CoA <=> O-Acetyl-L-serine + CoA (R00586, EC 2.3.1.30). Catalysed by serine O-acetyltransferase: cysE (DR75_2093).
2. O-Acetyl-L-serine + Hydrogen sulfide <=> L-Cysteine. O-Acetyl-L-serine + Hydrogen sulfide <=> L-Cysteine + Acetate (R00897, EC 2.5.1.47). Catalysed by cysteine synthase: DR75_2337, cysK (DR75_587).

Reaction sequence 6 (genes listed for only part of it)
1. L-Aspartate <=> 4-Phospho-L-aspartate. Reaction R00480 (DR75_2360), as in step 1 of reaction sequence 1.
2. 4-Phospho-L-aspartate <=> L-Aspartate 4-semialdehyde. Reaction R02291 (asd), as in step 2 of reaction sequence 1.
3. L-Aspartate 4-semialdehyde <=> (2S,4S)-4-Hydroxy-2,3,4,5-tetrahydrodipicolinate. L-Aspartate 4-semialdehyde + Pyruvate <=> (2S,4S)-4-Hydroxy-2,3,4,5-tetrahydrodipicolinate + H2O (R10147, EC 4.3.3.7). Catalysed by 4-hydroxy-tetrahydrodipicolinate synthase: dapA (DR75_249).
4. (2S,4S)-4-Hydroxy-2,3,4,5-tetrahydrodipicolinate <=> 2,3,4,5-Tetrahydrodipicolinate. 2,3,4,5-Tetrahydrodipicolinate + NAD+ + H2O <=> (2S,4S)-4-Hydroxy-2,3,4,5-tetrahydrodipicolinate + NADH + H+ (R04198, EC 1.17.1.8). Catalysed by 4-hydroxy-tetrahydrodipicolinate reductase: dapB (DR75_560). Alternatively: 2,3,4,5-Tetrahydrodipicolinate + NADP+ + H2O <=> (2S,4S)-4-Hydroxy-2,3,4,5-tetrahydrodipicolinate + NADPH + H+ (R04199, EC 1.17.1.8). Catalysed by 4-hydroxy-tetrahydrodipicolinate reductase: dapB.
5. 2,3,4,5-Tetrahydrodipicolinate <=> LL-2,6-Diaminoheptanedioate. Reaction R07613. No gene is listed for this step.
6. LL-2,6-Diaminoheptanedioate <=> meso-2,6-Diaminoheptanedioate (R02735, EC 5.1.1.7). Catalysed by diaminopimelate epimerase: dapF (DR75_2454).
7. meso-2,6-Diaminoheptanedioate <=> L-Lysine. meso-2,6-Diaminoheptanedioate <=> L-Lysine + CO2 (R00451, EC 4.1.1.20). Catalysed by diaminopimelate decarboxylase: lysA (DR75_508).

Reaction sequence 7 (genes listed for only part of it)
1. Chorismate <=> Isochorismate (R01717, EC 5.4.4.2). Catalysed by menaquinone-specific isochorismate synthase: DR75_2437.
2. Isochorismate <=> 2-Succinyl-5-enolpyruvyl-6-hydroxy-3-cyclohexene-1-carboxylate. Isochorismate + 2-Oxoglutarate <=> 2-Succinyl-5-enolpyruvyl-6-hydroxy-3-cyclohexene-1-carboxylate + CO2 (R08165, EC 2.2.1.9). Catalysed by 2-succinyl-5-enolpyruvyl-6-hydroxy-3-cyclohexene-1-carboxylate synthase: menD (DR75_2438).
3. 2-Succinyl-5-enolpyruvyl-6-hydroxy-3-cyclohexene-1-carboxylate <=> (1R,6R)-6-Hydroxy-2-succinylcyclohexa-2,4-diene-1-carboxylate. 2-Succinyl-5-enolpyruvyl-6-hydroxy-3-cyclohexene-1-carboxylate <=> (1R,6R)-6-Hydroxy-2-succinylcyclohexa-2,4-diene-1-carboxylate + Pyruvate (R08166, EC 4.2.99.20). Catalysed by 2-succinyl-6-hydroxy-2,4-cyclohexadiene-1-carboxylate synthase: menH (DR75_2439).
4. (1R,6R)-6-Hydroxy-2-succinylcyclohexa-2,4-diene-1-carboxylate <=> 2-Succinylbenzoate. 2-Succinylbenzoate + H2O <=> (1R,6R)-6-Hydroxy-2-succinylcyclohexa-2,4-diene-1-carboxylate (R04031, EC 4.2.1.113). Catalysed by o-succinylbenzoate synthase: menC (DR75_2440).
5. 2-Succinylbenzoate <=> 2-Succinylbenzoyl-CoA. ATP + 2-Succinylbenzoate + CoA <=> AMP + Diphosphate + 2-Succinylbenzoyl-CoA (R04030, EC 6.2.1.26). Catalysed by o-succinylbenzoate---CoA ligase: menE (DR75_2436).
6. 2-Succinylbenzoyl-CoA <=> 1,4-Dihydroxy-2-naphthoyl-CoA. 2-Succinylbenzoyl-CoA <=> 1,4-Dihydroxy-2-naphthoyl-CoA + H2O (R07263, EC 4.1.3.36). Catalysed by naphthoate synthase: menB (DR75_2435).
7. 1,4-Dihydroxy-2-naphthoyl-CoA <=> 1,4-Dihydroxy-2-naphthoate. Reaction R07262. No gene is listed for this step.
8. 1,4-Dihydroxy-2-naphthoate + all-trans-Polyprenyl diphosphate <=> Demethylmenaquinol. all-trans-Polyprenyl diphosphate + 1,4-Dihydroxy-2-naphthoate <=> Demethylmenaquinol + Diphosphate + CO2 (R10757, EC 2.5.1.74). Catalysed by 1,4-dihydroxy-2-naphthoate polyprenyltransferase: DR75_958.
9. Demethylmenaquinol <=> Menaquinol. Reaction R09736. No gene is listed for this step.

Reaction sequence 8 (genes listed for only part of it)
1. Phosphoenolpyruvate + D-Erythrose 4-phosphate <=> 2-Dehydro-3-deoxy-D-arabino-heptonate 7-phosphate. Phosphoenolpyruvate + D-Erythrose 4-phosphate + H2O <=> 2-Dehydro-3-deoxy-D-arabino-heptonate 7-phosphate + Orthophosphate (R01826, EC 2.5.1.54). Catalysed by 3-deoxy-7-phosphoheptulonate synthase: aroF (DR75_565).
2. 2-Dehydro-3-deoxy-D-arabino-heptonate 7-phosphate <=> 3-Dehydroquinate. 2-Dehydro-3-deoxy-D-arabino-heptonate 7-phosphate <=> 3-Dehydroquinate + Orthophosphate (R03083, EC 4.2.3.4). Catalysed by 3-dehydroquinate synthase: aroB (DR75_566).
3. 3-Dehydroquinate <=> 3-Dehydroshikimate. 3-Dehydroquinate <=> 3-Dehydroshikimate + H2O (R03084, EC 4.2.1.10). Catalysed by 3-dehydroquinate dehydratase I: aroD (DR75_729).
4. 3-Dehydroshikimate <=> Shikimate. Reaction R02413. No gene is listed for this step.
5. Shikimate <=> Shikimate 3-phosphate. ATP + Shikimate <=> ADP + Shikimate 3-phosphate (R02412, EC 2.7.1.71). Catalysed by shikimate kinase: DR75_570.
6. Shikimate 3-phosphate <=> 5-O-(1-Carboxyvinyl)-3-phosphoshikimate. Phosphoenolpyruvate + Shikimate 3-phosphate <=> Orthophosphate + 5-O-(1-Carboxyvinyl)-3-phosphoshikimate (R03460, EC 2.5.1.19). Catalysed by 3-phosphoshikimate 1-carboxyvinyltransferase: aroA (DR75_569).
7. 5-O-(1-Carboxyvinyl)-3-phosphoshikimate <=> Chorismate. 5-O-(1-Carboxyvinyl)-3-phosphoshikimate <=> Chorismate + Orthophosphate (R01714, EC 4.2.3.5). Catalysed by chorismate synthase: aroC (DR75_567).

Reaction sequence 9 (genes listed for only part of it)
1. Acetyl-CoA <=> Acetoacetyl-CoA. Reaction R00238. No gene is listed for this step.
2. Acetoacetyl-CoA + Acetyl-CoA <=> (S)-3-Hydroxy-3-methylglutaryl-CoA. (S)-3-Hydroxy-3-methylglutaryl-CoA + CoA <=> Acetyl-CoA + H2O + Acetoacetyl-CoA (R01978, EC 2.3.3.10). Catalysed by hydroxymethylglutaryl-CoA synthase: DR75_437.
3. (S)-3-Hydroxy-3-methylglutaryl-CoA <=> (R)-Mevalonate. Reaction R02082. No gene is listed for this step.
4. (R)-Mevalonate <=> (R)-5-Phosphomevalonate. ATP + (R)-Mevalonate <=> ADP + (R)-5-Phosphomevalonate (R02245, EC 2.7.1.36). Catalysed by mevalonate kinase: mvk (DR75_2840).
5. (R)-5-Phosphomevalonate <=> (R)-5-Diphosphomevalonate. ATP + (R)-5-Phosphomevalonate <=> ADP + (R)-5-Diphosphomevalonate (R03245, EC 2.7.4.2). Catalysed by phosphomevalonate kinase: DR75_2838.
6. (R)-5-Diphosphomevalonate <=> Isopentenyl diphosphate. ATP + (R)-5-Diphosphomevalonate <=> ADP + Orthophosphate + Isopentenyl diphosphate + CO2 (R01121, EC 4.1.1.33). Catalysed by diphosphomevalonate decarboxylase: mvaD (DR75_2839).
7. Isopentenyl diphosphate <=> Dimethylallyl diphosphate (R01123, EC 5.3.3.2). Catalysed by isopentenyl-diphosphate Delta-isomerase: fni (DR75_2837).

Reaction sequence 10 (genes listed for only part of it)
1. Ammonia <=> L-Glutamine. ATP + L-Glutamate + Ammonia <=> ADP + Orthophosphate + L-Glutamine (R00253, EC 6.3.1.2). Catalysed by glutamine synthetase: glnA (DR75_996).
2. L-Glutamine <=> Carbamoyl phosphate. 2 ATP + L-Glutamine + HCO3- + H2O <=> 2 ADP + Orthophosphate + L-Glutamate + Carbamoyl phosphate (R00575, EC 6.3.5.5). Catalysed by carbamoyl-phosphate synthase large subunit: carB (DR75_715); carbamoyl-phosphate synthase small subunit: carA (DR75_716).
3. Carbamoyl phosphate <=> L-Citrulline. Carbamoyl phosphate + L-Ornithine <=> Orthophosphate + L-Citrulline (R01398, EC 2.1.3.3). Catalysed by ornithine carbamoyltransferase: argF (DR75_2143).
4. L-Citrulline <=> N-(L-Arginino)succinate. Reaction R01954. No gene is listed for this step.
5. N-(L-Arginino)succinate <=> L-Arginine. Reaction R01086. No gene is listed for this step.
6. L-Arginine <=> CO2 + Ammonia. Reaction R13308. No gene is listed for this step.

Further reactions
(S)-3-Hydroxy-3-methylglutaryl-CoA <=> (R)-Mevalonate. (R)-Mevalonate + CoA + 2 NAD+ <=> (S)-3-Hydroxy-3-methylglutaryl-CoA + 2 NADH + 2 H+ (R02081, EC 1.1.1.88). Catalysed by hydroxymethylglutaryl-CoA reductase: DR75_438.
Pyruvate <=> (S)-2-Acetolactate. (S)-2-Acetolactate + CO2 <=> 2 Pyruvate (R00226, EC 2.2.1.6). Catalysed by acetolactate synthase I/II/III large subunit: alsS (DR75_277).
2-Oxobutanoate <=> (S)-2-Aceto-2-hydroxybutanoate. Pyruvate + 2-Oxobutanoate <=> (S)-2-Aceto-2-hydroxybutanoate + CO2 (R08648, EC 2.2.1.6). Catalysed by acetolactate synthase I/II/III large subunit: alsS.
(S)-3-Methyl-2-oxopentanoic acid <=> L-Isoleucine. L-Isoleucine + 2-Oxoglutarate <=> (S)-3-Methyl-2-oxopentanoic acid + L-Glutamate (R02199, EC 2.6.1.42). Catalysed by branched-chain amino acid aminotransferase: ilvE.
Coproporphyrinogen III <=> Protoporphyrinogen IX. Coproporphyrinogen III + 2 S-Adenosyl-L-methionine <=> Protoporphyrinogen IX + 2 CO2 + 2 L-Methionine + 2 5'-Deoxyadenosine (R06895, EC 1.3.98.3). Catalysed by oxygen-independent coproporphyrinogen III oxidase: DR75_369.
2-Phosphoglycolate <=> Glycolate. 2-Phosphoglycolate + H2O <=> Glycolate + Orthophosphate (R01334, EC 3.1.3.18). Catalysed by phosphoglycolate phosphatase: DR75_1229, DR75_1611.
Hydrogen peroxide <=> Oxygen. 2 Hydrogen peroxide <=> Oxygen + 2 H2O (R00009, EC 1.11.1.6). Catalysed by catalase: katA (DR75_597).
Glycine <=> L-Serine. 5,10-Methylenetetrahydrofolate + Glycine + H2O <=> Tetrahydrofolate + L-Serine (R00945, EC 2.1.2.1). Catalysed by glycine hydroxymethyltransferase: DR75_1260.
Glycine <=> Ammonia. Glycine + Tetrahydrofolate + NAD+ <=> 5,10-Methylenetetrahydrofolate + Ammonia + CO2 + NADH + H+ (R01221, EC 1.4.1.27). Catalysed by dihydrolipoyl dehydrogenase: lpdA (DR75_430), lpdA (DR75_660); glycine cleavage system H protein: DR75_1246.
5-Amino-6-(5'-phospho-D-ribitylamino)uracil <=> 5-Amino-6-(1-D-ribitylamino)uracil. 5-Amino-6-(5'-phospho-D-ribitylamino)uracil + H2O <=> 5-Amino-6-(1-D-ribitylamino)uracil + Orthophosphate (R07280, EC 3.1.3.104). Catalysed by 5-amino-6-(5-phospho-D-ribitylamino)uracil phosphatase: DR75_98.
Riboflavin <=> FMN. ATP + Riboflavin <=> ADP + FMN (R00549, EC 2.7.1.26). Catalysed by riboflavin kinase / FMN adenylyltransferase: ribF (DR75_359).
FMN <=> FAD. ATP + FMN <=> Diphosphate + FAD (R00161, EC 2.7.7.2). Catalysed by riboflavin kinase / FMN adenylyltransferase: ribF.
D-Fructose 6-phosphate <=> D-Mannose 6-phosphate. D-Mannose 6-phosphate <=> D-Fructose 6-phosphate (R00772, EC 5.3.1.8). Catalysed by mannose-6-phosphate isomerase: manA (DR75_1297).
D-Mannose 6-phosphate <=> D-Mannose 1-phosphate (R01818, EC 5.4.2.8). Catalysed by phosphomannomutase: DR75_2627.
4-(Cytidine 5'-diphospho)-2-C-methyl-D-erythritol <=> 2-Phospho-4-(cytidine 5'-diphospho)-2-C-methyl-D-erythritol. 4-(Cytidine 5'-diphospho)-2-C-methyl-D-erythritol + ATP <=> 2-Phospho-4-(cytidine 5'-diphospho)-2-C-methyl-D-erythritol + ADP (R05634, EC 2.7.1.148). Catalysed by 4-diphosphocytidyl-2-C-methyl-D-erythritol kinase: ispE (DR75_2100).
2-Phospho-4-(cytidine 5'-diphospho)-2-C-methyl-D-erythritol <=> 2-C-Methyl-D-erythritol 2,4-cyclodiphosphate. 2-Phospho-4-(cytidine 5'-diphospho)-2-C-methyl-D-erythritol <=> 2-C-Methyl-D-erythritol 2,4-cyclodiphosphate + CMP (R05637, EC 4.6.1.12). Catalysed by 2-C-methyl-D-erythritol 2,4-cyclodiphosphate synthase: ispF (DR75_2091).
Anthraniloyl-CoA <=> 2-Methylquinolin-4-ol. Anthraniloyl-CoA + 2 Malonyl-CoA <=> 2-Methylquinolin-4-ol + 3 CO2 + 3 CoA (R12049, EC 2.3.1.-). Catalysed by acyl carrier protein: DR75_1578, acpP (DR75_1823).
L-Methionine <=> S-Adenosyl-L-methionine. Orthophosphate + Diphosphate + S-Adenosyl-L-methionine <=> ATP + L-Methionine + H2O (R00177, EC 2.5.1.6). Catalysed by S-adenosylmethionine synthetase: metK (DR75_2736).
Prephenate <=> Phenylpyruvate. Prephenate <=> Phenylpyruvate + H2O + CO2 (R01373, EC 4.2.1.51). Catalysed by prephenate dehydratase: DR75_571.
L-Arogenate <=> L-Phenylalanine. L-Arogenate <=> L-Phenylalanine + H2O + CO2 (R00691, EC 4.2.1.51). Catalysed by prephenate dehydratase: DR75_571.
L-Glutamate + L-Cysteine => gamma-L-Glutamyl-L-cysteine. ATP + L-Glutamate + L-Cysteine <=> ADP + Orthophosphate + gamma-L-Glutamyl-L-cysteine (R00894, EC 6.3.2.2). Catalysed by glutamate---cysteine ligase: gshAB (DR75_1809).
trans,trans-Farnesyl diphosphate <=> di-trans,poly-cis-Undecaprenyl diphosphate. trans,trans-Farnesyl diphosphate + 8 Isopentenyl diphosphate <=> di-trans,poly-cis-Undecaprenyl diphosphate + 8 Diphosphate (R06447, EC 2.5.1.31). Catalysed by undecaprenyl diphosphate synthase: uppS (DR75_1242).
Acyl-carrier protein + Malonyl-CoA <=> Malonyl-[acyl-carrier protein]. Malonyl-CoA + Acyl-carrier protein <=> CoA + Malonyl-[acyl-carrier protein] (R01626, EC 2.3.1.39). Catalysed by [acyl-carrier-protein] S-malonyltransferase: fabD (DR75_1576).
Acetyl-CoA <=> Malonyl-CoA. ATP + Acetyl-CoA + HCO3- <=> ADP + Orthophosphate + Malonyl-CoA (R00742, EC 6.4.1.2). Catalysed by acetyl-CoA carboxylase, biotin carboxylase subunit: accC (DR75_1571); acetyl-CoA carboxylase carboxyl transferase subunit alpha: accA (DR75_1569); acetyl-CoA carboxylase carboxyl transferase subunit beta: accD (DR75_1570); acetyl-CoA carboxylase biotin carboxyl carrier protein: accB (DR75_1573).
Acetaldehyde <=> Acetate. Acetaldehyde + NAD+ + H2O <=> Acetate + NADH + H+ (R00710, EC 1.2.1.3). Catalysed by aldehyde dehydrogenase (NAD+): DR75_2276.
cis-beta-D-Glucosyl-2-hydroxycinnamate <=> cis-2-Hydroxycinnamate. cis-beta-D-Glucosyl-2-hydroxycinnamate + H2O <=> cis-2-Hydroxycinnamate + D-Glucose (R04998, EC 3.2.1.21). Catalysed by beta-glucosidase: DR75_302.
Malonyl-CoA <=> Dodecanoyl-[acyl-carrier protein]. Malonyl-CoA + Acetyl-CoA <=> Dodecanoyl-[acyl-carrier protein] (R11671). Catalysed by 3-oxoacyl-[acyl-carrier protein] reductase: fabG (DR75_1575), DR75_769; enoyl-[acyl-carrier protein] reductase I: fabI (DR75_2330); [acyl-carrier-protein] S-malonyltransferase: fabD.
Phosphoenolpyruvate + Glycerone <=> Pyruvate + Glycerone phosphate (R01012, EC 2.7.1.121). Catalysed by phosphoenolpyruvate---glycerone phosphotransferase subunit DhaK: dhaK (DR75_434).
Pyruvate <=> Phosphoenolpyruvate. ATP + Pyruvate <=> ADP + Phosphoenolpyruvate (R00200, EC 2.7.1.40). Catalysed by pyruvate kinase: pyk (DR75_105).
Pyruvate <=> Acetyl-CoA. Pyruvate + CoA + NAD+ <=> Acetyl-CoA + CO2 + NADH + H+ (R00209, EC 1.2.1.104). Catalysed by pyruvate dehydrogenase E1 component subunit alpha: pdhA (DR75_427); pyruvate dehydrogenase E1 component subunit beta: pdhB (DR75_428); dihydrolipoyl dehydrogenase: lpdA; pyruvate dehydrogenase E2 component (dihydrolipoyllysine-residue acetyltransferase): pdhC (DR75_429).
Pyruvate <=> Acetyl-CoA. 2 Reduced ferredoxin + Acetyl-CoA + CO2 + 2 H+ <=> 2 Oxidized ferredoxin + Pyruvate + CoA (R01196, EC 1.2.7.1). Catalysed by pyruvate-ferredoxin/flavodoxin oxidoreductase: nifJ (DR75_1267), nifJ (DR75_995).
Dimethylallyl diphosphate <=> tRNA containing 6-isopentenyladenosine. Dimethylallyl diphosphate + tRNA adenine <=> Diphosphate + tRNA containing 6-isopentenyladenosine (R01122, EC 2.5.1.75). Catalysed by tRNA dimethylallyltransferase: miaA (DR75_999).
(S)-2-Acetolactate <=> (R)-Acetoin. (S)-2-Acetolactate <=> (R)-Acetoin + CO2 (R02948, EC 4.1.1.5). Catalysed by acetolactate decarboxylase: budA (DR75_278).
L-Valine <=> 3-Methyl-2-oxobutanoic acid. L-Valine + Pyruvate <=> 3-Methyl-2-oxobutanoic acid + L-Alanine (R01215, EC 2.6.1.66). Catalysed by alanine-synthesizing transaminase: DR75_378.
2-Oxoglutarate <=> Succinyl-CoA. 2-Oxoglutarate + CoA + NAD+ <=> Succinyl-CoA + CO2 + NADH + H+ (R08549, EC 1.2.1.105). Catalysed by dihydrolipoyl dehydrogenase: lpdA.
L-Glutamate <=> 2-Oxoglutarate. 2 L-Glutamate + NADP+ <=> L-Glutamine + 2-Oxoglutarate + NADPH + H+ (R00114, EC 1.4.1.13). Catalysed by glutamate synthase (NADPH) small chain: gltA (DR75_1268).
L-Glutamate <=> L-Glutamyl 5-phosphate. ATP + L-Glutamate <=> ADP + L-Glutamyl 5-phosphate (R00239, EC 2.7.2.11). Catalysed by glutamate 5-kinase: proB (DR75_2087).
3-Phospho-D-glycerate <=> 3-Phospho-D-glyceroyl phosphate. ATP + 3-Phospho-D-glycerate <=> ADP + 3-Phospho-D-glyceroyl phosphate (R01512, EC 2.7.2.3). Catalysed by phosphoglycerate kinase: pgk (DR75_924).

This pathway is Biosynthesis of secondary metabolites - Enterococcus faecalis ATCC 29212.
KEGG pathway efq01110
Class: Pathway map
